Path2Models BMID000000142568: Cyanoamino acid metabolism
Organism: Bacillus sp. JS
5 reactions and 8 genes.
The model assigns no subsystems; reactions are grouped by the KEGG pathway of their KEGG reaction, so a group may be only a fragment of its pathway. Arrows are two-way because the pipeline did not curate directions.

1. 5,10-Methylenetetrahydrofolate:glycine hydroxymethyltransferase (MNXR2619_i), EC 2.1.2.1
   (6R)-5,10-methylenetetrahydrofolate + H2O + glycine <-> L-serine + (6S)-5,6,7,8-tetrahydrofolate  (intracellular)
   Genes: MY9_3771 or MY9_2479

2. (5-Glutamyl)-peptide:amino-acid 5-glutamyltransferase (MNXR41383_i), EC 2.3.2.2
   H2O + gamma-Glutamyl-beta-cyanoalanine <-> H(+) + 3-cyano-L-alaninate + L-glutamate  (intracellular)
   Genes: MY9_2011 or MY9_3669

3. gamma-Glutamyl-beta-aminopropiononitrile amidohydrolase (MNXR59575_i), EC 2.3.2.2
   H2O + gamma-glutamyl-beta-aminopropiononitrile <-> β-aminopropionitrile + L-glutamate  (intracellular)
   Genes: MY9_2011 or MY9_3669

4. L-Asparagine amidohydrolase (MNXR842_i), EC 3.5.1.1, 3.5.1.38, 3.5.5.4
   NH4(+) + L-aspartate(1-) <-> L-asparagine zwitterion + H2O  (intracellular)
   Genes: MY9_0274 or MY9_2374 or MY9_1178 or MY9_3057

5. L-aspartate:ammonia ligase (AMP-forming) (MNXR844_i), EC 6.3.1.1, 6.3.5.4
   H(+) + diphosphate(3-) + AMP + L-asparagine zwitterion <-> NH4(+) + ATP + L-aspartate(1-)  (intracellular)
   Genes: MY9_0274 or MY9_1178 or MY9_2374 or MY9_3057

Genes: MY9_0274, MY9_2374, MY9_1178, MY9_3057, MY9_3771, MY9_2479, MY9_2011, MY9_3669